One subsystem of Path2Models BMID000000140984, a genome-scale metabolic model of Staphylococcus aureus (strain MW2): 13 reactions and 5 genes.
The model assigns no subsystems; reactions are grouped by the KEGG pathway of their KEGG reaction, so a group may be only a fragment of its pathway. Arrows are two-way because the pipeline did not curate directions.

1. butanoyl-CoA:acetyl-CoA C-butanoyltransferase, EC 2.3.1.155, 2.3.1.16, 2.3.1.9
   CoA + 3-oxohexanoyl-CoA ⇌ acetyl-CoA(4-) + butanoyl-CoA  (intracellular)
   Genes: MW0330 or MW0531 or MW0207

2. Hexanoyl-CoA:acetyl-CoA C-acyltransferase, EC 2.3.1.155, 2.3.1.16, 2.3.1.9
   CoA + 3-oxooctanoyl-CoA ⇌ acetyl-CoA(4-) + hexanoyl-CoA  (intracellular)
   Genes: MW0207

3. Octanoyl-CoA:acetyl-CoA C-acyltransferase, EC 2.3.1.155, 2.3.1.16, 2.3.1.9
   CoA + 3-oxodecanoyl-CoA ⇌ acetyl-CoA(4-) + octanoyl-CoA(4-)  (intracellular)
   Genes: MW0207

4. Decanoyl-CoA:acetyl-CoA C-acyltransferase, EC 2.3.1.155, 2.3.1.16, 2.3.1.9
   CoA + 3-oxolauroyl-CoA ⇌ acetyl-CoA(4-) + decanoyl-CoA  (intracellular)
   Genes: MW0207

5. Lauroyl-CoA:acetyl-CoA C-acyltransferase, EC 2.3.1.155, 2.3.1.16, 2.3.1.9
   CoA + 3-oxotetradecanoyl-CoA ⇌ acetyl-CoA(4-) + lauroyl-CoA(4-)  (intracellular)
   Genes: MW0207

6. myristoyl-CoA:acetylCoA C-myristoyltransferase, EC 2.3.1.155, 2.3.1.16, 2.3.1.9
   CoA + 3-oxopalmitoyl-CoA(4-) ⇌ acetyl-CoA(4-) + myristoyl-CoA(4-)  (intracellular)
   Genes: MW0207

7. (S)-hydroxyhexanoyl-CoA:NAD+ oxidoreductase, EC 1.1.1.211, 1.1.1.35
   H(+) + NADH(2-) + 3-oxohexanoyl-CoA ⇌ (S)-3-hydroxyhexanoyl-CoA + NAD(+)  (intracellular)
   Genes: MW0208

8. (S)-hydroxyoctanoyl-CoA:NAD+ oxidoreductase, EC 1.1.1.211, 1.1.1.35
   H(+) + NADH(2-) + 3-oxooctanoyl-CoA ⇌ (S)-3-hydroxyoctanoyl-CoA + NAD(+)  (intracellular)
   Genes: MW0208

9. (S)-hydroxydecanoyl-CoA:NAD+ oxidoreductase, EC 1.1.1.211, 1.1.1.35
   H(+) + NADH(2-) + 3-oxodecanoyl-CoA ⇌ (S)-3-hydroxydecanoyl-CoA + NAD(+)  (intracellular)
   Genes: MW0208

10. (S)-3-hydroxydodecanoyl-CoA:NAD+ oxidoreductase, EC 1.1.1.211, 1.1.1.35
   H(+) + NADH(2-) + 3-oxolauroyl-CoA ⇌ (S)-3-hydroxylauroyl-CoA + NAD(+)  (intracellular)
   Genes: MW0208

11. (S)-3-Hydroxytetradecanoyl-CoA:NAD+ oxidoreductase, EC 1.1.1.211, 1.1.1.35
   H(+) + NADH(2-) + 3-oxotetradecanoyl-CoA ⇌ (S)-3-hydroxytetradecanoyl-CoA + NAD(+)  (intracellular)
   Genes: MW0208

12. (S)-3-Hydroxyhexadecanoyl-CoA:NAD+ oxidoreductase, EC 1.1.1.211, 1.1.1.35
   H(+) + NADH(2-) + 3-oxopalmitoyl-CoA(4-) ⇌ NAD(+) + (S)-3-hydroxypalmitoyl-CoA  (intracellular)
   Genes: MW0208

13. Palmitoyl-CoA hydrolase, EC 3.1.2.2, 3.1.2.22
   H2O + palmitoyl-CoA ⇌ H(+) + palmitate + CoA  (intracellular)
   Genes: MW0210

Genes: MW0330, MW0531, MW0207, MW0208, MW0210

Subsystem: Fatty acid elongation